Fatty acid biosynthesis - Bacillus sp. BS34A
KEGG pathway bacl00061
Organism: Bacillus sp. BS34A (Prokaryotes > Bacteria > Bacilli > Bacillus)
Projected from a reference pathway through KEGG orthologs, so not all of it need apply to this organism.
Class: Metabolism > Lipid metabolism

[Fatty acid biosynthesis, elongation (module M00083, complete in this genome)]
(1) Acetyl-[acyl-carrier protein] + Malonyl-[acyl-carrier protein] => Acetoacetyl-[acp]. Acetyl-[acyl-carrier protein] + Malonyl-[acyl-carrier protein] <=> Acetoacetyl-[acp] + CO2 + Acyl-carrier protein (R04355, EC 2.3.1.179). Catalysed by 3-oxoacyl-[acyl-carrier-protein] synthase II: fabF (BS34A_12510).
(2) Acetoacetyl-[acp] <=> (3R)-3-Hydroxybutanoyl-[acyl-carrier protein]. (3R)-3-Hydroxybutanoyl-[acyl-carrier protein] + NADP+ <=> Acetoacetyl-[acp] + NADPH + H+ (R04533, EC 1.1.1.100). Catalysed by 3-oxoacyl-[acyl-carrier protein] reductase: fabG_2 (BS34A_18540), fabG_1 (BS34A_17590), yusR (BS34A_35900), fabG_4 (BS34A_32070), yjdA (BS34A_13270), yvaG (BS34A_36650).
(3) (3R)-3-Hydroxybutanoyl-[acyl-carrier protein] <=> But-2-enoyl-[acyl-carrier protein]. (3R)-3-Hydroxybutanoyl-[acyl-carrier protein] <=> But-2-enoyl-[acyl-carrier protein] + H2O (R04428, EC 4.2.1.59). Catalysed by 3-hydroxyacyl-[acyl-carrier-protein] dehydratase: fabZ_2 (BS34A_39510), fabZ_1 (BS34A_04630).
(4) But-2-enoyl-[acyl-carrier protein] <=> Butyryl-[acp]. Butyryl-[acp] + NAD+ <=> But-2-enoyl-[acyl-carrier protein] + NADH + H+ (R04429, EC 1.3.1.9). Catalysed by enoyl-[acyl-carrier protein] reductase I: fabI (BS34A_12950). Alternatively: Butyryl-[acp] + NADP+ <=> But-2-enoyl-[acyl-carrier protein] + NADPH + H+ (R04430, EC 1.3.1.10, 1.3.1.104). Catalysed by enoyl-[acyl-carrier protein] reductase I: fabI; enoyl-[acyl-carrier protein] reductase III: fabL (BS34A_09630).
(5) Butyryl-[acp] + Malonyl-[acyl-carrier protein] => 3-Oxohexanoyl-[acp]. Butyryl-[acp] + Malonyl-[acyl-carrier protein] <=> 3-Oxohexanoyl-[acp] + CO2 + Acyl-carrier protein (R04952, EC 2.3.1.179). Catalysed by 3-oxoacyl-[acyl-carrier-protein] synthase II: fabF.
(6) 3-Oxohexanoyl-[acp] <=> (3R)-3-Hydroxyhexanoyl-[acyl-carrier protein]. (3R)-3-Hydroxyhexanoyl-[acyl-carrier protein] + NADP+ <=> 3-Oxohexanoyl-[acp] + NADPH + H+ (R04953, EC 1.1.1.100). Catalysed by 3-oxoacyl-[acyl-carrier protein] reductase: fabG_2, fabG_1, yusR, fabG_4, yjdA, yvaG.
(7) (3R)-3-Hydroxyhexanoyl-[acyl-carrier protein] <=> trans-Hex-2-enoyl-[acp]. (3R)-3-Hydroxyhexanoyl-[acyl-carrier protein] <=> trans-Hex-2-enoyl-[acp] + H2O (R04954, EC 4.2.1.59). Catalysed by 3-hydroxyacyl-[acyl-carrier-protein] dehydratase: fabZ_2, fabZ_1.
(8) trans-Hex-2-enoyl-[acp] <=> Hexanoyl-[acp]. Hexanoyl-[acp] + NAD+ <=> trans-Hex-2-enoyl-[acp] + NADH + H+ (R04955, EC 1.3.1.9). Catalysed by enoyl-[acyl-carrier protein] reductase I: fabI. Alternatively: Hexanoyl-[acp] + NADP+ <=> trans-Hex-2-enoyl-[acp] + NADPH + H+ (R04956, EC 1.3.1.10, 1.3.1.104). Catalysed by enoyl-[acyl-carrier protein] reductase I: fabI; enoyl-[acyl-carrier protein] reductase III: fabL.
(9) Hexanoyl-[acp] + Malonyl-[acyl-carrier protein] => 3-Oxooctanoyl-[acp]. Hexanoyl-[acp] + Malonyl-[acyl-carrier protein] <=> 3-Oxooctanoyl-[acp] + CO2 + Acyl-carrier protein (R04957, EC 2.3.1.179). Catalysed by 3-oxoacyl-[acyl-carrier-protein] synthase II: fabF.
(10) 3-Oxooctanoyl-[acp] <=> (3R)-3-Hydroxyoctanoyl-[acyl-carrier protein]. (3R)-3-Hydroxyoctanoyl-[acyl-carrier protein] + NADP+ <=> 3-Oxooctanoyl-[acp] + NADPH + H+ (R04536, EC 1.1.1.100). Catalysed by 3-oxoacyl-[acyl-carrier protein] reductase: fabG_2, fabG_1, yusR, fabG_4, yjdA, yvaG.
(11) (3R)-3-Hydroxyoctanoyl-[acyl-carrier protein] <=> trans-Oct-2-enoyl-[acp]. (3R)-3-Hydroxyoctanoyl-[acyl-carrier protein] <=> trans-Oct-2-enoyl-[acp] + H2O (R04537, EC 4.2.1.59). Catalysed by 3-hydroxyacyl-[acyl-carrier-protein] dehydratase: fabZ_2, fabZ_1.
(12) trans-Oct-2-enoyl-[acp] <=> Octanoyl-[acp]. Octanoyl-[acp] + NAD+ <=> trans-Oct-2-enoyl-[acp] + NADH + H+ (R04958, EC 1.3.1.9). Catalysed by enoyl-[acyl-carrier protein] reductase I: fabI. Alternatively: Octanoyl-[acp] + NADP+ <=> trans-Oct-2-enoyl-[acp] + NADPH + H+ (R04959, EC 1.3.1.10, 1.3.1.104). Catalysed by enoyl-[acyl-carrier protein] reductase I: fabI; enoyl-[acyl-carrier protein] reductase III: fabL.
(13) Octanoyl-[acp] + Malonyl-[acyl-carrier protein] => 3-Oxodecanoyl-[acp]. Octanoyl-[acp] + Malonyl-[acyl-carrier protein] <=> 3-Oxodecanoyl-[acp] + CO2 + Acyl-carrier protein (R04960, EC 2.3.1.179). Catalysed by 3-oxoacyl-[acyl-carrier-protein] synthase II: fabF.
(14) 3-Oxodecanoyl-[acp] <=> (3R)-3-Hydroxydecanoyl-[acyl-carrier protein]. (3R)-3-Hydroxydecanoyl-[acyl-carrier protein] + NADP+ <=> 3-Oxodecanoyl-[acp] + NADPH (R04534, EC 1.1.1.100). Catalysed by 3-oxoacyl-[acyl-carrier protein] reductase: fabG_2, fabG_1, yusR, fabG_4, yjdA, yvaG.
(15) (3R)-3-Hydroxydecanoyl-[acyl-carrier protein] <=> trans-Dec-2-enoyl-[acp]. (3R)-3-Hydroxydecanoyl-[acyl-carrier protein] <=> trans-Dec-2-enoyl-[acp] + H2O (R04535, EC 4.2.1.59). Catalysed by 3-hydroxyacyl-[acyl-carrier-protein] dehydratase: fabZ_2, fabZ_1.
(16) trans-Dec-2-enoyl-[acp] <=> Decanoyl-[acp]. Decanoyl-[acp] + NAD+ <=> trans-Dec-2-enoyl-[acp] + NADH + H+ (R04961, EC 1.3.1.9). Catalysed by enoyl-[acyl-carrier protein] reductase I: fabI. Alternatively: Decanoyl-[acp] + NADP+ <=> trans-Dec-2-enoyl-[acp] + NADPH + H+ (R04962, EC 1.3.1.10, 1.3.1.104). Catalysed by enoyl-[acyl-carrier protein] reductase I: fabI; enoyl-[acyl-carrier protein] reductase III: fabL.
(17) Decanoyl-[acp] + Malonyl-[acyl-carrier protein] => 3-Oxododecanoyl-[acp]. Decanoyl-[acp] + Malonyl-[acyl-carrier protein] <=> 3-Oxododecanoyl-[acp] + CO2 + Acyl-carrier protein (R04963, EC 2.3.1.179). Catalysed by 3-oxoacyl-[acyl-carrier-protein] synthase II: fabF.
(18) 3-Oxododecanoyl-[acp] <=> (3R)-3-Hydroxydodecanoyl-[acyl-carrier protein]. (3R)-3-Hydroxydodecanoyl-[acyl-carrier protein] + NADP+ <=> 3-Oxododecanoyl-[acp] + NADPH + H+ (R04964, EC 1.1.1.100). Catalysed by 3-oxoacyl-[acyl-carrier protein] reductase: fabG_2, fabG_1, yusR, fabG_4, yjdA, yvaG.
(19) (3R)-3-Hydroxydodecanoyl-[acyl-carrier protein] <=> trans-Dodec-2-enoyl-[acp]. (3R)-3-Hydroxydodecanoyl-[acyl-carrier protein] <=> trans-Dodec-2-enoyl-[acp] + H2O (R04965, EC 4.2.1.59). Catalysed by 3-hydroxyacyl-[acyl-carrier-protein] dehydratase: fabZ_2, fabZ_1.
(20) trans-Dodec-2-enoyl-[acp] <=> Dodecanoyl-[acyl-carrier protein]. Dodecanoyl-[acyl-carrier protein] + NAD+ <=> trans-Dodec-2-enoyl-[acp] + NADH + H+ (R04724, EC 1.3.1.9). Catalysed by enoyl-[acyl-carrier protein] reductase I: fabI. Alternatively: Dodecanoyl-[acyl-carrier protein] + NADP+ <=> trans-Dodec-2-enoyl-[acp] + NADPH + H+ (R04725, EC 1.3.1.10, 1.3.1.104). Catalysed by enoyl-[acyl-carrier protein] reductase I: fabI; enoyl-[acyl-carrier protein] reductase III: fabL.
(21) Dodecanoyl-[acyl-carrier protein] + Malonyl-[acyl-carrier protein] => 3-Oxotetradecanoyl-[acp]. Dodecanoyl-[acyl-carrier protein] + Malonyl-[acyl-carrier protein] <=> 3-Oxotetradecanoyl-[acp] + CO2 + Acyl-carrier protein (R04726, EC 2.3.1.179). Catalysed by 3-oxoacyl-[acyl-carrier-protein] synthase II: fabF.
(22) 3-Oxotetradecanoyl-[acp] <=> (3R)-3-Hydroxytetradecanoyl-[acyl-carrier protein]. (3R)-3-Hydroxytetradecanoyl-[acyl-carrier protein] + NADP+ <=> 3-Oxotetradecanoyl-[acp] + NADPH + H+ (R04566, EC 1.1.1.100). Catalysed by 3-oxoacyl-[acyl-carrier protein] reductase: fabG_2, fabG_1, yusR, fabG_4, yjdA, yvaG.
(23) (3R)-3-Hydroxytetradecanoyl-[acyl-carrier protein] <=> trans-Tetradec-2-enoyl-[acp]. (3R)-3-Hydroxytetradecanoyl-[acyl-carrier protein] <=> trans-Tetradec-2-enoyl-[acp] + H2O (R04568, EC 4.2.1.59). Catalysed by 3-hydroxyacyl-[acyl-carrier-protein] dehydratase: fabZ_2, fabZ_1.
(24) trans-Tetradec-2-enoyl-[acp] <=> Tetradecanoyl-[acp]. Tetradecanoyl-[acp] + NAD+ <=> trans-Tetradec-2-enoyl-[acp] + NADH + H+ (R04966, EC 1.3.1.9). Catalysed by enoyl-[acyl-carrier protein] reductase I: fabI. Alternatively: Tetradecanoyl-[acp] + NADP+ <=> trans-Tetradec-2-enoyl-[acp] + NADPH + H+ (R04967, EC 1.3.1.10, 1.3.1.104). Catalysed by enoyl-[acyl-carrier protein] reductase I: fabI; enoyl-[acyl-carrier protein] reductase III: fabL.
(25) Tetradecanoyl-[acp] + Malonyl-[acyl-carrier protein] => 3-Oxohexadecanoyl-[acp]. Tetradecanoyl-[acp] + Malonyl-[acyl-carrier protein] <=> 3-Oxohexadecanoyl-[acp] + CO2 + Acyl-carrier protein (R04968, EC 2.3.1.179). Catalysed by 3-oxoacyl-[acyl-carrier-protein] synthase II: fabF.
(26) 3-Oxohexadecanoyl-[acp] <=> (3R)-3-Hydroxypalmitoyl-[acyl-carrier protein]. (3R)-3-Hydroxypalmitoyl-[acyl-carrier protein] + NADP+ <=> 3-Oxohexadecanoyl-[acp] + NADPH + H+ (R04543, EC 1.1.1.100). Catalysed by 3-oxoacyl-[acyl-carrier protein] reductase: fabG_2, fabG_1, yusR, fabG_4, yjdA, yvaG.
(27) (3R)-3-Hydroxypalmitoyl-[acyl-carrier protein] <=> trans-Hexadec-2-enoyl-[acp]. (3R)-3-Hydroxypalmitoyl-[acyl-carrier protein] <=> trans-Hexadec-2-enoyl-[acp] + H2O (R04544, EC 4.2.1.59). Catalysed by 3-hydroxyacyl-[acyl-carrier-protein] dehydratase: fabZ_2, fabZ_1.
(28) trans-Hexadec-2-enoyl-[acp] <=> Hexadecanoyl-[acp]. Hexadecanoyl-[acp] + NAD+ <=> trans-Hexadec-2-enoyl-[acp] + NADH + H+ (R04969, EC 1.3.1.9). Catalysed by enoyl-[acyl-carrier protein] reductase I: fabI. Alternatively: Hexadecanoyl-[acp] + NADP+ <=> trans-Hexadec-2-enoyl-[acp] + NADPH + H+ (R04970, EC 1.3.1.10, 1.3.1.104). Catalysed by enoyl-[acyl-carrier protein] reductase I: fabI; enoyl-[acyl-carrier protein] reductase III: fabL.

[Fatty acid biosynthesis, initiation (module M00082, complete in this genome)]
(1) Acetyl-CoA <=> Malonyl-CoA. ATP + Acetyl-CoA + HCO3- <=> ADP + Orthophosphate + Malonyl-CoA (R00742, EC 6.4.1.2). Catalysed by acetyl-CoA carboxylase, biotin carboxylase subunit: yngH (BS34A_20210), accC (BS34A_26720); acetyl-CoA carboxylase carboxyl transferase subunit alpha: accA (BS34A_31830); acetyl-CoA carboxylase carboxyl transferase subunit beta: accD (BS34A_31840); acetyl-CoA carboxylase biotin carboxyl carrier protein: yngHB (BS34A_20200), accB (BS34A_26730).
(2) Malonyl-CoA => Malonyl-[acyl-carrier protein]. Malonyl-CoA + Acyl-carrier protein <=> CoA + Malonyl-[acyl-carrier protein] (R01626, EC 2.3.1.39). Catalysed by [acyl-carrier-protein] S-malonyltransferase: fabD (BS34A_17580).
(3) From the substrate of step 1: Acetyl-CoA => Acetyl-[acyl-carrier protein]. Reaction R01624. No gene is listed for this step.
(4) Acetyl-[acyl-carrier protein] + Malonyl-[acyl-carrier protein] => Acetoacetyl-[acp]. Reaction R04355 (fabF), as in step 1 of module M00083.
  Alternative to steps 3-4: Acetyl-CoA + Malonyl-[acyl-carrier protein] => Acetoacetyl-[acp]. Acetyl-CoA + Malonyl-[acyl-carrier protein] <=> Acetoacetyl-[acp] + CoA + CO2 (R10707, EC 2.3.1.180). Catalysed by 3-oxoacyl-[acyl-carrier-protein] synthase III: fabHA (BS34A_12500), fabHB (BS34A_11330).

[Further reactions]
  Hexadecanoic acid => Palmitoyl-CoA. ATP + Hexadecanoic acid + CoA <=> AMP + Palmitoyl-CoA + Diphosphate (R01280, EC 6.2.1.3). Catalysed by long-chain-fatty-acid---CoA ligase: lcfA (BS34A_31160), yhfL (BS34A_11410).
  Acyl-[acyl-carrier protein] + Malonyl-[acyl-carrier protein] => 3-Oxoacyl-[acyl-carrier protein]. Acyl-[acyl-carrier protein] + Malonyl-[acyl-carrier protein] <=> 3-Oxoacyl-[acyl-carrier protein] + CO2 + Acyl-carrier protein (R02768, EC 2.3.1.179). Catalysed by 3-oxoacyl-[acyl-carrier-protein] synthase II: fabF.
  3-Oxoacyl-[acyl-carrier protein] <=> (3R)-3-Hydroxyacyl-[acyl-carrier protein]. (3R)-3-Hydroxyacyl-[acyl-carrier protein] + NADP+ <=> 3-Oxoacyl-[acyl-carrier protein] + NADPH + H+ (R02767, EC 1.1.1.100). Catalysed by 3-oxoacyl-[acyl-carrier protein] reductase: fabG_2, fabG_1, yusR, fabG_4, yjdA, yvaG.
  (3R)-3-Hydroxyacyl-[acyl-carrier protein] <=> trans-2,3-Dehydroacyl-[acyl-carrier protein]. (3R)-3-Hydroxyacyl-[acyl-carrier protein] <=> trans-2,3-Dehydroacyl-[acyl-carrier protein] + H2O (R10208, EC 4.2.1.59). Catalysed by 3-hydroxyacyl-[acyl-carrier-protein] dehydratase: fabZ_2, fabZ_1.
  trans-2,3-Dehydroacyl-[acyl-carrier protein] <=> Acyl-[acyl-carrier protein]. Acyl-[acyl-carrier protein] + NAD+ <=> trans-2,3-Dehydroacyl-[acyl-carrier protein] + NADH + H+ (R01403, EC 1.3.1.9). Catalysed by enoyl-[acyl-carrier protein] reductase I: fabI.
  trans-2,3-Dehydroacyl-[acyl-carrier protein] <=> Acyl-[acyl-carrier protein]. Acyl-[acyl-carrier protein] + NADP+ <=> trans-2,3-Dehydroacyl-[acyl-carrier protein] + NADPH + H+ (R01404, EC 1.3.1.10, 1.3.1.104). Catalysed by enoyl-[acyl-carrier protein] reductase I: fabI; enoyl-[acyl-carrier protein] reductase III: fabL.
  Hexadecanoyl-[acp] + Malonyl-[acyl-carrier protein] => 3-Oxostearoyl-[acp]. Hexadecanoyl-[acp] + Malonyl-[acyl-carrier protein] <=> 3-Oxostearoyl-[acp] + Acyl-carrier protein + CO2 (R07762, EC 2.3.1.179). Catalysed by 3-oxoacyl-[acyl-carrier-protein] synthase II: fabF.
  3-Oxostearoyl-[acp] <=> (3R)-3-Hydroxyoctadecanoyl-[acyl-carrier protein]. 3-Oxostearoyl-[acp] + NADPH + H+ <=> (3R)-3-Hydroxyoctadecanoyl-[acyl-carrier protein] + NADP+ (R07763, EC 1.1.1.100). Catalysed by 3-oxoacyl-[acyl-carrier protein] reductase: fabG_2, fabG_1, yusR, fabG_4, yjdA, yvaG.
  (3R)-3-Hydroxyoctadecanoyl-[acyl-carrier protein] <=> (2E)-Octadecenoyl-[acp]. (3R)-3-Hydroxyoctadecanoyl-[acyl-carrier protein] <=> (2E)-Octadecenoyl-[acp] + H2O (R07764, EC 2.3.1.-, 4.2.1.-). Catalysed by 3-hydroxyacyl-[acyl-carrier-protein] dehydratase: fabZ_2, fabZ_1.
  (2E)-Octadecenoyl-[acp] <=> Octadecanoyl-[acyl-carrier protein]. (2E)-Octadecenoyl-[acp] + NADH + H+ <=> Octadecanoyl-[acyl-carrier protein] + NAD+ (R07765, EC 1.3.1.9). Catalysed by enoyl-[acyl-carrier protein] reductase I: fabI.
  Long-chain fatty acid => Long-chain acyl-CoA. ATP + Long-chain fatty acid + CoA <=> AMP + Diphosphate + Long-chain acyl-CoA (R00390, EC 6.2.1.3). Catalysed by long-chain-fatty-acid---CoA ligase: lcfA, yhfL.

[Other genes on the map]
  acpP (BS34A_17600): acyl carrier protein [K02078]

[Modules complete in this genome]
  beta-Oxidation, acyl-CoA synthesis (M00086)
  Fatty acid biosynthesis, initiation (M00082)
  Fatty acid biosynthesis, elongation (M00083)
